One subsystem of Lactobacillus plantarum strain TMW 1.708 (Tjmoutinho/Lactobacillus), a genome-scale metabolic model of Lactiplantibacillus plantarum: 8 reactions and 14 genes.
The model file names no subsystems; reactions are grouped by the subsystem or pathway that their identifiers have in BiGG, VMH, KEGG or MetaCyc, so a group may be only a fragment of its pathway.

reaction | equation | compartment | EC | gene rule | PMID
(S)-2-Methyl-3-oxopropanoyl-CoA:pyruvate carboxyltransferase | Pyruvate + D-methylmalonyl-CoA ⇌ Oxaloacetate + Propionyl-CoA | cytosol | 2.1.3.1 | 1590_._471_._peg_._2264 | -
Malonyl-CoA:pyruvate carboxytransferase | Pyruvate + Malonyl-CoA ⇌ Acetyl-CoA + Oxaloacetate | cytosol | 2.1.3.1 | 1590_._471_._peg_._2264 | -
propanoyl-CoA:formate C-propanoyltransferase | CoA + 2-Oxobutyrate ⇌ Formate + Propionyl-CoA | cytosol | 2.3.1.-, 2.3.1.54 | 1590_._471_._peg_._2184 or 1590_._471_._peg_._2780 | -
propanoyl-CoA:phosphate propanoyltransferase | Phosphate + Propionyl-CoA ⇌ CoA + Propionyl phosphate | cytosol | 2.3.1.-, 2.3.1.222, 2.3.1.8 | 1590_._471_._peg_._693 | -
ATP:propanoate phosphotransferase | ATP + Propionate ⇌ ADP + Propionyl phosphate | cytosol | 2.7.2.1, 2.7.2.15 | 1590_._471_._peg_._184 or 1590_._471_._peg_._1921 or 1590_._471_._peg_._267 | -
3-oxopropanoate:NADP+ oxidoreductase (CoA-malonylating) | NADP + CoA + 3-Oxopropanoate ⇌ NADPH + H+ + Malonyl-CoA | cytosol | 1.2.1.-, 1.2.1.18, 1.2.1.75 | 1590_._471_._peg_._2163 | -
Propane-1,3-diol:NAD+ 1-oxidoreductase | NADH + H+ + Propanal ⇌ NAD + Optal | cytosol | 1.1.1.1, 1.1.1.202 | 1590_._471_._peg_._2553 | -
2-Hydroxybutyrate:NAD+ oxidoreductase | NAD + 2-Hydroxybutyrate ⇌ NADH + H+ + 2-Oxobutyrate | cytosol | 1.1.1.27 | 1590_._471_._peg_._1049 or 1590_._471_._peg_._2015 or 1590_._471_._peg_._305 or 1590_._471_._peg_._440 or 1590_._471_._peg_._963 | -

Subsystem: Propanoate metabolism